One subsystem of SRR9220114.asm1 (Gibbons-Lab/2021_microbiome_course_data), a genome-scale metabolic model of an organism or community that the file does not name: 221 reactions and 260 genes (part 1 of 2).
The model file names no subsystems; reactions are grouped by the subsystem or pathway that their identifiers have in BiGG, VMH, KEGG or MetaCyc, so a group may be only a fragment of its pathway.

- 2 Hydroxymethyl phenol [extracellular space] + H+ [extracellular space] <-> 2 Hydroxymethyl phenol [cytosol] + H+ [cytosol]. 2  hydroxymethyl phenol transport inout via proton symport, no gene assigned.
- 4-Hydroxy-L-threonine [extracellular space] <-> 4-Hydroxy-L-threonine [periplasm]. 4-hydroxy-L-threonine transport, encoded by k141_150_25 or k141_21_21 or k141_287_20 or k141_305_1.
- N-Acetyl-D-glucosamine [extracellular space] + Phosphoenolpyruvate [cytosol] -> N-Acetyl-D-glucosamine 6-phosphate [cytosol] + Pyruvate [cytosol]. N-Acetyl-D-glucosamine transport via PEP:Pyr PTS, encoded by k141_292_14 or k141_74_54 or (k141_292_14 and k141_308_33) or (k141_284_43 and k141_292_14 and k141_308_33).
- D-Galactose [extracellular space] + Phosphoenolpyruvate [cytosol] <-> D-Galactose 6-phosphate [cytosol] + Pyruvate [cytosol]. Galactose transport via PTS, encoded by k141_215_27 and k141_292_14 and k141_42_44.
- Lactose [extracellular space] + Phosphoenolpyruvate [cytosol] <-> Lactose-6-phosphate [cytosol] + Pyruvate [cytosol]. Lactose transport via PEP:Pyr PTS, encoded by k141_215_27 and k141_42_44.
- Adenosine [extracellular space] + H+ [extracellular space] -> Adenosine [cytosol] + H+ [cytosol]. Adenosine transport in via proton symport, encoded by k141_261_26.
- Ala-Gln [extracellular space] + ATP [cytosol] + H2O [cytosol] -> ADP [cytosol] + Ala-Gln [cytosol] + H+ [cytosol] + Phosphate [cytosol]. Dipeptide transport via ABC system ala-gln, encoded by k141_293_62.
- L-alanylglycine [extracellular space] + ATP [cytosol] + H2O [cytosol] -> ADP [cytosol] + L-alanylglycine [cytosol] + H+ [cytosol] + Phosphate [cytosol]. Dipeptide transport via ABC system ala-gly, encoded by k141_293_62.
- Ala-His [extracellular space] + ATP [cytosol] + H2O [cytosol] -> ADP [cytosol] + Ala-His [cytosol] + H+ [cytosol] + Phosphate [cytosol]. Dipeptide transport via ABC system ala-his, encoded by k141_293_62.
- Ala-Leu [extracellular space] + ATP [cytosol] + H2O [cytosol] -> ADP [cytosol] + Ala-Leu [cytosol] + H+ [cytosol] + Phosphate [cytosol]. Dipeptide transport via ABC system ala-leu, encoded by k141_293_62.
- Ala-L-Thr-L [extracellular space] + ATP [cytosol] + H2O [cytosol] -> ADP [cytosol] + Ala-L-Thr-L [cytosol] + H+ [cytosol] + Phosphate [cytosol]. Dipeptide transport via ABC system ala-thr, encoded by k141_293_62.
- L-Alanine [extracellular space] + ATP [cytosol] + H2O [cytosol] -> ADP [cytosol] + L-Alanine [cytosol] + H+ [cytosol] + Phosphate [cytosol]. L-alanine transport via ABC system, encoded by k141_264_60 or k141_284_176 or k141_322_97 or k141_322_98 or (k141_190_113 and k141_190_114 and k141_190_115 and k141_190_116).
- Arbutin [extracellular space] + Phosphoenolpyruvate [cytosol] -> Arbutin 6-phosphate [cytosol] + Pyruvate [cytosol]. Arbutin transport via PEPPyr PTS, encoded by k141_292_14 or (k141_292_14 and k141_74_54).
- L-Arabinose [extracellular space] + H+ [extracellular space] -> L-Arabinose [cytosol] + H+ [cytosol]. L-arabinose transport via proton symport, encoded by k141_168_2 or k141_311_32.
- L-Ascorbate [extracellular space] + Phosphoenolpyruvate [cytosol] -> L-ascorbate-6-phosphate [cytosol] + Pyruvate [cytosol]. L-ascorbate transport via PEP:Pyr PTS, encoded by k141_28_11 and k141_292_14.
- L-Asparagine [extracellular space] + H+ [extracellular space] -> L-Asparagine [cytosol] + H+ [cytosol]. L asparagine reversible transport via proton symport, encoded by k141_140_25 or k141_227_24 or k141_289_4.
- Arsenite [cytosol] <-> Arsenite [extracellular space]. Arsenite transport via diffusion (extracellular to cytoplasm), encoded by k141_190_178.
- Arsenate [cytosol] -> Arsenate [extracellular space]. Arsenate transporter, encoded by k141_190_178.
- L-Aspartate [extracellular space] + ATP [cytosol] + H2O [cytosol] -> ADP [cytosol] + L-Aspartate [cytosol] + H+ [cytosol] + Phosphate [cytosol]. L-aspartate transport via ABC system (EC 3.6.3.21), encoded by k141_264_60 or k141_284_176 or k141_322_97 or k141_322_98 or (k141_322_97 and k141_322_98) or (k141_308_16 and k141_308_17 and k141_308_18).
- L-Aspartate [extracellular space] + H+ [extracellular space] -> L-Aspartate [cytosol] + H+ [cytosol]. L aspartate reversible transport via proton symport, encoded by k141_140_25 or k141_140_89 or k141_227_24 or k141_289_4 or k141_318_12.
- Beta-Alanine [extracellular space] + H+ [extracellular space] -> Beta-Alanine [cytosol] + H+ [cytosol]. Beta Alanine transport in via proton symport, encoded by k141_74_6.
- ATP [cytosol] + Butanesulfonate [extracellular space] + H2O [cytosol] -> ADP [cytosol] + Butanesulfonate [cytosol] + H+ [cytosol] + Phosphate [cytosol]. Butanesulfonate transport via ABC system, encoded by k141_21_26 and k141_291_21.
- ATP [cytosol] + Calcium [cytosol] + H2O [cytosol] -> ADP [cytosol] + Calcium [extracellular space] + H+ [cytosol] + Phosphate [cytosol]. Calcium efflux  via ABC system (EC 3.6.3.8), encoded by k141_273_9.
- Calcium [cytosol] + H+ [extracellular space] -> Calcium [extracellular space] + H+ [cytosol]. Calcium transport inout via proton antiporter, encoded by k141_69_20.
- 2 Ferrocytochrome c C42H53FeN8O6S2 [cytosol] + Hydrogen peroxide [periplasm] -> 2 Ferricytochrome c C42H52FeN8O6S2 [cytosol] + 2 H2O [periplasm]. Cytochrome c peroxidase, encoded by k141_209_2.
- ATP [cytosol] + Cadmium [cytosol] + H2O [cytosol] -> ADP [cytosol] + Cadmium [extracellular space] + H+ [cytosol] + Phosphate [cytosol]. Cadmium transport out via ABC system (EC 3.6.3.3, 3.6.3.46), encoded by k141_190_128 or k141_299_33.
- ATP [cytosol] + Cellobiose [extracellular space] + H2O [cytosol] -> ADP [cytosol] + Cellobiose [cytosol] + H+ [cytosol] + Phosphate [cytosol]. Cellobiose transport via ATP transporter, encoded by k141_102_43 and k141_314_44.
- ATP [cytosol] + Choline sulfate [extracellular space] + H2O [cytosol] -> ADP [cytosol] + Choline sulfate [cytosol] + H+ [cytosol] + Phosphate [cytosol]. Choline sulfate transport in via ABC system, encoded by k141_272_13 and k141_272_14.
- ATP [cytosol] + L-Carnitine [extracellular space] + H2O [cytosol] -> ADP [cytosol] + L-Carnitine [cytosol] + H+ [cytosol] + Phosphate [cytosol]. L-carnitine transport via ABC system, encoded by k141_272_14 or (k141_272_13 and k141_272_14).
- ATP [cytosol] + Crotonobetaine [extracellular space] + H2O [cytosol] -> ADP [cytosol] + Crotonobetaine [cytosol] + H+ [cytosol] + Phosphate [cytosol]. Crotonobetaine transport in via ABC system, encoded by k141_272_14 or (k141_272_13 and k141_272_14).
- ATP [cytosol] + L-Cysteine [extracellular space] + H2O [cytosol] -> ADP [cytosol] + L-Cysteine [cytosol] + H+ [cytosol] + Phosphate [cytosol]. L-cysteine transport via ABC system (EC 3.6.3.21), encoded by k141_264_60 or k141_284_176 or k141_322_97 or k141_322_98 or (k141_150_121 and k141_322_98).
- Cytidine [extracellular space] + H+ [extracellular space] -> Cytidine [cytosol] + H+ [cytosol]. Cytidine transport in via proton symport, encoded by k141_148_18 or k141_227_29 or k141_261_26.
- Chloride [extracellular space] <-> Chloride [cytosol]. Major Facilitator(MFS) TCDB:2.A.1.14.6, encoded by k141_172_20.
- D-Alanine [extracellular space] + H+ [extracellular space] -> D-Alanine [cytosol] + H+ [cytosol]. D-alanine transport via proton symport, encoded by k141_185_3 or k141_23_12 or k141_78_31.
- Dodecanoate (n-C12:0) [periplasm] + H+ [periplasm] -> Dodecanoate (n-C12:0) [cytosol] + H+ [cytosol]. Dodecanoate transport via proton symport, encoded by k141_163_13.
- Dihydroxyacetone [extracellular space] <-> Dihydroxyacetone [cytosol]. Dihydroxyacetone transport via facilitated diffusion, encoded by k141_4_29.
- Ala L asp L [extracellular space] + ATP [cytosol] + H2O [cytosol] -> ADP [cytosol] + Ala L asp L [cytosol] + H+ [cytosol] + Phosphate [cytosol]. Dipeptide transport via ABC system  ala asp, encoded by k141_293_62 or (k141_102_40 and k141_102_41 and k141_102_42 and k141_314_73).
- ATP [cytosol] + Gly glu L [extracellular space] + H2O [cytosol] -> ADP [cytosol] + Gly glu L [cytosol] + H+ [cytosol] + Phosphate [cytosol]. Dipeptide transport via ABC system  gly glu, encoded by k141_293_62 or (k141_102_40 and k141_102_41 and k141_102_42 and k141_314_73).
- ATP [cytosol] + H2O [cytosol] + Met L ala L C8H16N2O3S [extracellular space] -> ADP [cytosol] + H+ [cytosol] + Met L ala L C8H16N2O3S [cytosol] + Phosphate [cytosol]. Dipeptide transport via ABC system  met ala, encoded by k141_293_62 or (k141_102_40 and k141_102_41 and k141_102_42 and k141_314_73).
- ATP [cytosol] + Gly asp L [extracellular space] + H2O [cytosol] -> ADP [cytosol] + Gly asp L [cytosol] + H+ [cytosol] + Phosphate [cytosol]. Dipeptide transport via ABC system  gly asp, encoded by k141_293_62 or (k141_102_40 and k141_102_41 and k141_102_42 and k141_314_73).
- ATP [cytosol] + Gly pro L C7H12N2O3 [extracellular space] + H2O [cytosol] -> ADP [cytosol] + Gly pro L C7H12N2O3 [cytosol] + H+ [cytosol] + Phosphate [cytosol]. Dipeptide transport via ABC system  gly pro L, encoded by k141_293_62 or (k141_102_40 and k141_102_41 and k141_102_42 and k141_314_73).
- ATP [cytosol] + Cys Gly [extracellular space] + H2O [cytosol] -> ADP [cytosol] + Cys Gly [cytosol] + H+ [cytosol] + Phosphate [cytosol]. Dipeptide transport via ABC system  cgly, encoded by k141_293_62 or (k141_102_40 and k141_102_41 and k141_102_42 and k141_314_73).
- Ala L glu L [extracellular space] + ATP [cytosol] + H2O [cytosol] -> ADP [cytosol] + Ala L glu L [cytosol] + H+ [cytosol] + Phosphate [cytosol]. Dipeptide transport via ABC system  ala glu, encoded by k141_293_62 or (k141_102_40 and k141_102_41 and k141_102_42 and k141_314_73).
- ATP [cytosol] + Gly asn L [extracellular space] + H2O [cytosol] -> ADP [cytosol] + Gly asn L [cytosol] + H+ [cytosol] + Phosphate [cytosol]. Dipeptide transport via ABC system  gly asn, encoded by k141_293_62 or (k141_102_40 and k141_102_41 and k141_102_42 and k141_314_73).
- 5'-deoxyribose [cytosol] -> 5'-deoxyribose [extracellular space]. 5-Deoxy-D-ribose transport by diffusion, no gene assigned.
- 5-Methylthio-5-deoxy-D-ribulose 1-phosphate [cytosol] -> 5-Methylthio-5-deoxy-D-ribulose 1-phosphate [extracellular space]. S-methyl-5-thio-D-ribose 1-phosphate transport via diffusion, no gene assigned.
- H+ [extracellular space] + D-Serine [extracellular space] -> H+ [cytosol] + D-Serine [cytosol]. D-serine transport via proton symport, encoded by k141_185_3 or k141_23_12 or k141_78_31.
- 1-deoxy-D-xylulose [extracellular space] <-> 1-deoxy-D-xylulose [periplasm]. 1-deoxy-d-xyluose transport, encoded by k141_150_25 or k141_21_21 or k141_287_20 or k141_305_1.
- Ethanolamine [extracellular space] + H+ [extracellular space] -> Ethanolamine [cytosol] + H+ [cytosol]. Ethanolamine transport inout via proton symport, encoded by k141_292_40.
- ATP [cytosol] + Ethanesulfonate [extracellular space] + H2O [cytosol] -> ADP [cytosol] + Ethanesulfonate [cytosol] + H+ [cytosol] + Phosphate [cytosol]. Ethanesulfonate transport via ABC system, encoded by k141_21_26 and k141_291_21.
- ATP [cytosol] + Fe2+ [extracellular space] + H2O [cytosol] -> ADP [cytosol] + Fe2+ [cytosol] + H+ [cytosol] + Phosphate [cytosol]. Iron (II) transport via ABC system, encoded by k141_190_68 or k141_76_48 or (k141_251_38 and k141_76_50) or (k141_251_38 and k141_251_40 and k141_76_50) or (k141_251_40 and k141_97_4 and k141_97_5 and k141_97_6).
- ATP [cytosol] + Fe(III)dicitrate [extracellular space] + H2O [cytosol] -> ADP [cytosol] + 2 Citrate [cytosol] + Iron (Fe3+) [cytosol] + H+ [cytosol] + Phosphate [cytosol]. Iron transport from ferric-dicitrate via ABC system, encoded by k141_251_38 and k141_76_50.
- Iron (Fe3+) [extracellular space] <-> Iron (Fe3+) [cytosol]. Ferric iron uptake, plasma membrane, encoded by (k141_142_10 and k141_284_116) or (k141_284_115 and k141_284_116).
- ATP [cytosol] + Iron (Fe3+) [extracellular space] + H2O [cytosol] -> ADP [cytosol] + Iron (Fe3+) [cytosol] + H+ [cytosol] + Phosphate [cytosol]. Iron (III) transport via ABC system (EC 3.6.3.30), encoded by k141_149_10 or k141_149_11 or k141_22_34 or k141_251_40 or k141_297_11 or (k141_149_10 and k141_149_11) or (k141_149_10 and k141_22_33) or (k141_149_11 and k141_22_34) or (k141_22_33 and k141_22_34).
- ATP [cytosol] + 2 Citrate [extracellular space] + Iron (Fe3+) [extracellular space] + H2O [cytosol] -> ADP [cytosol] + 2 Citrate [cytosol] + Iron (Fe3+) [cytosol] + H+ [cytosol] + Phosphate [cytosol]. Iron  III  dicitrate transport via ABC system, encoded by k141_149_10 or k141_97_3 or (k141_149_10 and k141_149_11) or (k141_22_33 and k141_22_34) or (k141_76_49 and k141_97_4 and k141_97_6).
- Formate [extracellular space] + H+ [extracellular space] -> Formate [cytosol] + H+ [cytosol]. Formate transport in via proton symport, encoded by k141_147_35 or k141_245_5.
- D-Fructose [extracellular space] + Phosphoenolpyruvate [cytosol] -> D-Fructose 1-phosphate [cytosol] + Pyruvate [cytosol]. D-fructose transport via PEP:Pyr PTS, encoded by k141_261_23 or (k141_25_37 and k141_266_38) or (k141_261_23 and k141_292_14) or (k141_266_36 and k141_42_126) or (k141_292_14 and k141_42_124) or (k141_292_14 and k141_42_125) or (k141_292_14 and k141_42_126) or (k141_4_54 and k141_4_55) or (k141_25_37 and k141_25_38 and k141_25_39) or (k141_103_2 and k141_25_38 and k141_25_39 and k141_266_35) or (k141_103_3 and k141_266_36 and k141_42_124 and k141_42_126) or (k141_292_14 and k141_42_124 and k141_42_125 and k141_42_126).
- D-Fructose [periplasm] + H+ [periplasm] -> D-Fructose [cytosol] + H+ [cytosol]. D-fructose transport in via proton symport (periplasm), encoded by k141_314_40.
- Fumarate [extracellular space] + H+ [extracellular space] -> Fumarate [cytosol] + H+ [cytosol]. Fumarate reversible transport via symport, encoded by k141_323_8 or k141_42_10.
- D-Galactonate [extracellular space] + H+ [extracellular space] -> D-Galactonate [cytosol] + H+ [cytosol]. D-galactonate transport via proton symport, reversible, encoded by k141_4_67.
- D Galactarate [extracellular space] + H+ [extracellular space] -> D Galactarate [cytosol] + H+ [cytosol]. Galactarate transport in via proton symport, encoded by k141_311_87.
- Galactitol [extracellular space] + Phosphoenolpyruvate [cytosol] -> Galactitol 1-phosphate [cytosol] + Pyruvate [cytosol]. Galactitol transport via PEP:Pyr PTS, encoded by k141_292_14 or (k141_190_145 and k141_240_1) or (k141_190_145 and k141_292_14) or (k141_190_143 and k141_190_145 and k141_240_1).
- D-Galacturonate [extracellular space] + H+ [extracellular space] -> D-Galacturonate [cytosol] + H+ [cytosol]. D-galacturonate transport via proton symport, reversible, encoded by k141_88_2.
- ATP [cytosol] + D-Galactose [extracellular space] + H2O [cytosol] -> ADP [cytosol] + D-Galactose [cytosol] + H+ [cytosol] + Phosphate [cytosol]. D-galactose transport via ABC system (EC 3.6.3.17), encoded by k141_227_17 or (k141_297_10 and k141_297_8 and k141_297_9).
- D-Galactose [extracellular space] + H+ [extracellular space] -> D-Galactose [cytosol] + H+ [cytosol]. D galactose transport in via proton symport, encoded by k141_311_32 or k141_311_75 or k141_342_66 or k141_42_83.
- D-Glucosamine [extracellular space] + Phosphoenolpyruvate [cytosol] -> D-Glucosamine 6-phosphate [cytosol] + Pyruvate [cytosol]. D-glucosamine transport via PEP:Pyr PTS, encoded by k141_273_11 or k141_292_14 or k141_74_54 or (k141_292_14 and k141_308_33).
- ATP [cytosol] + Gamma-butyrobetaine [extracellular space] + H2O [cytosol] -> ADP [cytosol] + Gamma-butyrobetaine [cytosol] + H+ [cytosol] + Phosphate [cytosol]. Gamma butyrobetaine transport in via ABC system, encoded by k141_272_13 and k141_272_14.
- D-Gluconate [extracellular space] + H+ [extracellular space] -> D-Gluconate [cytosol] + H+ [cytosol]. D-gluconate transport via proton symport, reversible, encoded by k141_190_73 or k141_74_82.
- D-Glucuronate [extracellular space] + H+ [extracellular space] -> D-Glucuronate [cytosol] + H+ [cytosol]. D-glucuronate transport via proton symport, reversible, encoded by k141_74_121 or k141_88_2.
- ATP [cytosol] + D-Glucose [extracellular space] + H2O [cytosol] -> ADP [cytosol] + D-Glucose [cytosol] + H+ [cytosol] + Phosphate [cytosol]. D-glucose transport via ABC system (EC 3.6.3.17), encoded by k141_190_109 or (k141_297_8 and k141_314_64) or (k141_190_108 and k141_190_110 and k141_297_8) or (k141_297_10 and k141_297_8 and k141_297_9).
- D-Glucose [extracellular space] + Phosphoenolpyruvate [cytosol] -> D-Glucose 6-phosphate [cytosol] + Pyruvate [cytosol]. D-glucose transport via PEP:Pyr PTS, encoded by k141_74_54 or (k141_284_43 and k141_292_14) or (k141_292_14 and k141_308_33) or (k141_292_14 and k141_42_124) or (k141_292_14 and k141_42_125) or (k141_292_14 and k141_42_126) or (k141_292_15 and k141_311_59) or (k141_284_43 and k141_292_14 and k141_293_76).
- ATP [cytosol] + L-Glutamine [extracellular space] + H2O [cytosol] -> ADP [cytosol] + L-Glutamine [cytosol] + H+ [cytosol] + Phosphate [cytosol]. L-glutamine transport via ABC system (EC 3.6.3.21), encoded by k141_264_60 or k141_284_176 or k141_296_22 or k141_322_97 or k141_322_98 or (k141_150_123 and k141_308_16) or (k141_264_60 and k141_264_61) or (k141_264_62 and k141_296_22) or (k141_264_60 and k141_322_100 and k141_322_98) or (k141_264_61 and k141_264_62 and k141_309_1 and k141_322_98).
- ATP [cytosol] + Beta-1,3/1,4-glucan (Barley, n=6, Glc beta1->3,4 Glc) [extracellular space] + H2O [cytosol] -> ADP [cytosol] + Beta-1,3/1,4-glucan (Barley, n=6, Glc beta1->3,4 Glc) [cytosol] + H+ [cytosol] + Phosphate [cytosol]. Glucan transport via ATP transporter, encoded by k141_261_11.
- ATP [cytosol] + Beta-1,3/1,4-glucan (Barley, n=4, Glc beta1->3,4 Glc) [extracellular space] + H2O [cytosol] -> ADP [cytosol] + Beta-1,3/1,4-glucan (Barley, n=4, Glc beta1->3,4 Glc) [cytosol] + H+ [cytosol] + Phosphate [cytosol]. Glucan transport via ATP transporter, encoded by k141_261_11.
- ATP [cytosol] + L-Glutamate [extracellular space] + H2O [cytosol] -> ADP [cytosol] + L-Glutamate [cytosol] + H+ [cytosol] + Phosphate [cytosol]. L-glutamate transport via ABC system (EC 3.6.3.21), encoded by k141_264_60 or k141_284_176 or k141_322_97 or k141_322_98 or (k141_264_60 and k141_264_61) or (k141_322_97 and k141_322_98) or (k141_308_16 and k141_308_17 and k141_308_18).
- L-Glutamate [extracellular space] + H+ [extracellular space] -> L-Glutamate [cytosol] + H+ [cytosol]. L glutamate transport via proton symport  reversible, encoded by k141_140_89 or k141_227_24 or k141_318_12 or k141_42_83.
- L-Glutamate [extracellular space] + Sodium [extracellular space] -> L-Glutamate [cytosol] + Sodium [cytosol]. Na+/glutamate symport, encoded by k141_140_89 or k141_220_20 or k141_318_12 or k141_42_37.
- Glycerol 3-phosphate [extracellular space] + H+ [extracellular space] -> Glycerol 3-phosphate [cytosol] + H+ [cytosol]. Glycerol 3 phosphate transport in via proton symport, encoded by k141_150_54.
- ATP [cytosol] + Glycine betaine [extracellular space] + H2O [cytosol] -> ADP [cytosol] + Glycine betaine [cytosol] + H+ [cytosol] + Phosphate [cytosol]. Glycine betaine transport via ABC system, encoded by k141_272_14 or (k141_272_13 and k141_272_14) or (k141_74_22 and k141_74_23) or (k141_272_14 and k141_272_15 and k141_74_22).
- Glycine betaine [extracellular space] + H+ [extracellular space] -> Glycine betaine [cytosol] + H+ [cytosol]. Glycine betaine transport via proton symport, reversible, encoded by k141_236_2.
- ATP [cytosol] + Glycerol 3-phosphate [extracellular space] + H2O [cytosol] -> ADP [cytosol] + Glycerol 3-phosphate [cytosol] + H+ [cytosol] + Phosphate [cytosol]. Sn-Glycerol 3-phosphate transport via ABC system (EC 3.6.3.20), encoded by (k141_190_108 and k141_190_109) or (k141_190_110 and k141_190_111).
- Glycerol 3-phosphate [extracellular space] + Phosphate [cytosol] -> Glycerol 3-phosphate [cytosol] + Phosphate [extracellular space]. Glycerol-3-phosphate : phosphate antiporter, encoded by k141_150_54 or k141_168_21 or k141_41_8.
- ATP [cytosol] + Gly-Cys [extracellular space] + H2O [cytosol] -> ADP [cytosol] + Gly-Cys [cytosol] + Phosphate [cytosol]. Gly-Cys ABC transporters, encoded by k141_293_62.
- ATP [cytosol] + Gly-Gln [extracellular space] + H2O [cytosol] -> ADP [cytosol] + Gly-Gln [cytosol] + H+ [cytosol] + Phosphate [cytosol]. Dipeptide transport via ABC system gly-gln, encoded by k141_293_62.
- ATP [cytosol] + Glycine-glycine-glutamine tripeptide [extracellular space] + H2O [cytosol] -> ADP [cytosol] + Glycine-glycine-glutamine tripeptide [cytosol] + H+ [cytosol] + Phosphate [cytosol]. Tripeptide transport, encoded by k141_293_62.
- ATP [cytosol] + Gly-Leu [extracellular space] + H2O [cytosol] -> ADP [cytosol] + Gly-Leu [cytosol] + Phosphate [cytosol]. Gly-Leu ABC transporters, encoded by k141_293_62.
- ATP [cytosol] + Gly-Met [extracellular space] + H2O [cytosol] -> ADP [cytosol] + Gly-Met [cytosol] + H+ [cytosol] + Phosphate [cytosol]. Dipeptide transport via ABC system gly-met, encoded by k141_293_62.
- ATP [cytosol] + Gly-Phe [extracellular space] + H2O [cytosol] -> ADP [cytosol] + Gly-Phe [cytosol] + Phosphate [cytosol]. Gly-Phe ABC transporters, encoded by k141_293_62.
- ATP [cytosol] + Gly-Tyr [extracellular space] + H2O [cytosol] -> ADP [cytosol] + Gly-Tyr [cytosol] + Phosphate [cytosol]. Gly-Try ABC transporters, encoded by k141_293_62.
- ATP [cytosol] + Glycine [periplasm] + H2O [cytosol] -> ADP [cytosol] + Glycine [cytosol] + H+ [cytosol] + Phosphate [cytosol]. Glycine transport via ABC system, encoded by (k141_190_113 and k141_190_114 and k141_190_115) or (k141_309_1 and k141_309_2 and k141_309_3 and k141_309_4).
- ATP [cytosol] + Reduced glutathione [extracellular space] + H2O [cytosol] -> ADP [cytosol] + Reduced glutathione [cytosol] + H+ [cytosol] + Phosphate [cytosol]. Glutathione transport, encoded by (k141_102_41 and k141_264_83) or (k141_150_121 and k141_322_98) or (k141_322_97 and k141_322_98) or (k141_190_138 and k141_261_11 and k141_264_83 and k141_314_45) or (k141_190_138 and k141_264_83 and k141_314_44 and k141_314_45) or (k141_261_11 and k141_264_83 and k141_264_86 and k141_314_45) or (k141_261_11 and k141_264_83 and k141_314_43 and k141_314_45) or (k141_264_83 and k141_264_86 and k141_314_44 and k141_314_45) or (k141_264_83 and k141_314_43 and k141_314_44 and k141_314_45).
- Hydrogen sulfide [cytosol] <-> Hydrogen sulfide [extracellular space]. H2s transport (diffusion), spontaneous (no gene).
- H+ [periplasm] + Hexadecanoate (n-C16:0) [periplasm] -> H+ [cytosol] + Hexadecanoate (n-C16:0) [cytosol]. Hexadecanoate transport via proton symport, encoded by k141_150_160.
- ATP [cytosol] + H2O [cytosol] + Protoheme [extracellular space] -> ADP [cytosol] + H+ [cytosol] + Protoheme [cytosol] + Phosphate [cytosol]. Heme transport via ABC system (EC 3.6.3.41), encoded by k141_150_10 or k141_97_6 or (k141_97_5 and k141_97_6).
- ATP [cytosol] + H2O [cytosol] + Hexanesulfonate [extracellular space] -> ADP [cytosol] + H+ [cytosol] + Hexanesulfonate [cytosol] + Phosphate [cytosol]. Hexanesulfonate transport via ABC system, encoded by k141_21_26 and k141_291_21.
- Mercury charged 2 [extracellular space] <-> Mercury charged 2 [cytosol]. Mercury transport, no gene assigned.
- ATP [cytosol] + H2O [cytosol] + L-Histidine [extracellular space] -> ADP [cytosol] + H+ [cytosol] + L-Histidine [cytosol] + Phosphate [cytosol]. L-histidine transport via ABC system (EC 3.6.3.21), encoded by k141_150_121 or k141_150_122 or k141_150_123 or k141_150_125 or k141_264_60 or k141_284_176 or k141_322_97 or k141_322_98.
- H+ [extracellular space] + L-Histidine [extracellular space] -> H+ [cytosol] + L-Histidine [cytosol]. L histidine reversible transport via proton symport, encoded by k141_227_24.
- 4-Amino-5-hydroxymethyl-2-methylpyrimidine [extracellular space] + ATP [cytosol] + H2O [cytosol] -> 4-Amino-5-hydroxymethyl-2-methylpyrimidine [cytosol] + ADP [cytosol] + H+ [cytosol] + Phosphate [cytosol]. Hydroxymethl pyrimidine phosphate ABC transport, encoded by k141_264_71.
- 4-Hydroxyphenylacetate [extracellular space] + H+ [extracellular space] -> 4-Hydroxyphenylacetate [cytosol] + H+ [cytosol]. Ydroxyphenylacetate transport in via proton symporter, encoded by k141_150_42.
- H+ [extracellular space] + Hydroquinone [extracellular space] <-> H+ [cytosol] + Hydroquinone [cytosol]. Hydroquinone transport inout via proton symport, no gene assigned.
- ATP [cytosol] + H2O [cytosol] + L-Isoleucine [extracellular space] -> ADP [cytosol] + H+ [cytosol] + L-Isoleucine [cytosol] + Phosphate [cytosol]. L-isoleucine transport via ABC system, encoded by k141_264_60 or k141_284_176 or k141_322_97 or k141_322_98 or (k141_190_113 and k141_190_114 and k141_190_115 and k141_190_116).
- H+ [extracellular space] + L-Isoleucine [extracellular space] -> H+ [cytosol] + L-Isoleucine [cytosol]. L isoleucine reversible transport via proton symport, encoded by k141_295_15.
- ATP [cytosol] + H2O [cytosol] + Myo-Inositol [extracellular space] -> ADP [cytosol] + H+ [cytosol] + Myo-Inositol [cytosol] + Phosphate [cytosol]. Inositol transport in via ABC transport, encoded by k141_314_64.
- H+ [extracellular space] + Myo-Inositol [extracellular space] -> H+ [cytosol] + Myo-Inositol [cytosol]. Inositol transport in via proton symport, encoded by k141_25_30 or k141_311_32 or k141_342_66.
- H+ [extracellular space] + Inosine [extracellular space] -> H+ [cytosol] + Inosine [cytosol]. Inosine transport in via proton symport, encoded by k141_148_18.
- ATP [cytosol] + H2O [cytosol] + Isethionate [extracellular space] -> ADP [cytosol] + H+ [cytosol] + Isethionate [cytosol] + Phosphate [cytosol]. Isethionate transport via ABC system, encoded by k141_21_26 and k141_291_21.
- ATP [cytosol] + H2O [cytosol] + Lactose [extracellular space] -> ADP [cytosol] + H+ [cytosol] + Lactose [cytosol] + Phosphate [cytosol]. Lactose transport via ABC system (import), encoded by k141_190_109 or k141_314_44 or (k141_190_109 and k141_190_110).
- ATP [cytosol] + H2O [cytosol] + L-Leucine [extracellular space] -> ADP [cytosol] + H+ [cytosol] + L-Leucine [cytosol] + Phosphate [cytosol]. L-leucine transport via ABC system, encoded by k141_264_60 or k141_284_176 or k141_322_97 or k141_322_98 or (k141_190_113 and k141_190_114 and k141_190_115 and k141_190_116).
- L-Leucine [periplasm] + Sodium [periplasm] <-> L-Leucine [cytosol] + Sodium [cytosol]. L-leucine transport in via sodium symport, encoded by k141_295_15.
- H+ [extracellular space] + L-Leucine [extracellular space] -> H+ [cytosol] + L-Leucine [cytosol]. L leucine reversible transport via proton symport, encoded by k141_295_15.
- H+ [extracellular space] + Lipoate [extracellular space] -> H+ [cytosol] + Lipoate [cytosol]. Lipoate transport via proton symport, encoded by k141_185_26.
- ATP [cytosol] + H2O [cytosol] + Laminaribiose [extracellular space] -> ADP [cytosol] + H+ [cytosol] + Laminaribiose [cytosol] + Phosphate [cytosol]. Laminoribiose transport via ABC-transporter, encoded by (k141_102_43 and k141_314_44) or (k141_297_10 and k141_297_8 and k141_297_9).

Subsystem: Transport